Transport [erm, er] in Saccharomyces cerevisiae S288C
Subsystem of The Consensus Genome-Scale Metabolic Model of Yeast (hongzhonglu/digital_cell_course), a genome-scale metabolic model of Saccharomyces cerevisiae S288C. It holds 5 reactions and 1 gene.

- lignoceric acid [endoplasmic reticulum membrane] ⇌ lignoceric acid [endoplasmic reticulum]. lignoceric acid transport, ER membrane-ER, no gene assigned.
- cerotic acid [endoplasmic reticulum membrane] ⇌ cerotic acid [endoplasmic reticulum]. cerotic acid transport, ER membrane-ER, no gene assigned.
- ergosterol [endoplasmic reticulum] ⇌ ergosterol [endoplasmic reticulum membrane]. ergosterol transport, ER-ER membrane, no gene assigned.
- phosphate [endoplasmic reticulum] → phosphate [endoplasmic reticulum membrane]. phosphate transport, ER-ER membrane, no gene assigned.
- cholesterol [endoplasmic reticulum] ⇌ cholesterol [endoplasmic reticulum membrane]. Probable ATP-dependent permease, encoded by ADP1 [YCR011C]. added after new annotation (PR #142)